One subsystem of GCF_022693545.1 (pascalaldo/bigg_models_data), a genome-scale metabolic model of an organism or community that the file does not name: 9 reactions and 7 genes.
The model file names no subsystems; reactions are grouped by the subsystem or pathway that their identifiers have in BiGG, VMH, KEGG or MetaCyc, so a group may be only a fragment of its pathway.

reaction | equation | compartment | EC | gene rule | PMID
Arabinose reductase | L-Arabinose + H+ + NADPH <=> L Arabinitol + NADP+ | cytosol | 1.1.1.2, 1.1.1.21 | CLOINNGCF_022693545_10320 | -
Beta glucosidase  cellobiose | Cellobiose + H2O => 2 D-Glucose | extracellular space | 3.2.1.21, 3.2.1.74 | CLOINNGCF_022693545_12530 or CLOINNGCF_022693545_19865 | -
Beta glucosidase  methyl alpha D glucoside | H2O + Alpha Methyl D glucoside => D-Glucose + Methanol | extracellular space | 3.2.1.21 | CLOINNGCF_022693545_19865 | -
Beta glucosidase | H2O + Beta Methylglucoside => D-Glucose + Methanol | extracellular space | 3.2.1.21 | CLOINNGCF_022693545_19865 | -
Glyoxalate carboligase | 2 Glyoxylate + H+ => 2 Hydroxy 3 oxopropanoate + CO2 | cytosol | 4.1.1.47 | - | -
2 hydroxy 3 oxopropionate reductase  NAD | (R)-Glycerate + NAD+ <=> 2 Hydroxy 3 oxopropanoate + H+ + NADH | cytosol | 1.1.1.60 | CLOINNGCF_022693545_09125 | -
Inositol catabolic reactions  lumped | 2-Inosose + ATP => ADP + Dihydroxyacetone phosphate + 2 H+ + Malonate semialdehyde | cytosol | - | CLOINNGCF_022693545_19960 | -
B phosphoglucomutase | Beta D glucose 6 phosphate <=> Beta D Glucose 1 phosphate | cytosol | 5.4.2.6 | CLOINNGCF_022693545_19830 | -
Salicin 6 phosphate glucohydrolase | H2O + Salicin 6-phosphate => 2 Hydroxymethyl phenol + D-Glucose 6-phosphate | cytosol | 3.2.1.86 | CLOINNGCF_022693545_14445 or CLOINNGCF_022693545_19865 or (CLOINNGCF_022693545_14445 and CLOINNGCF_022693545_19865) | -

Genes: CLOINNGCF_022693545_10320, CLOINNGCF_022693545_12530, CLOINNGCF_022693545_19865, CLOINNGCF_022693545_09125, CLOINNGCF_022693545_19960, CLOINNGCF_022693545_19830, CLOINNGCF_022693545_14445

Subsystem: Carbohydrates and related molecules